A KEGG organism pathway
Organism: Dehalococcoides mccartyi VS (Prokaryotes > Bacteria > Chloroflexota > Dehalococcoides)
Genes are placed on KEGG's reference pathway by orthology. The organism may not use every step.

## Reactions
  Phosphatidate => CDP-diacylglycerol. CTP + Phosphatidate <=> Diphosphate + CDP-diacylglycerol (R01799, EC 2.7.7.41). Catalysed by phosphatidate cytidylyltransferase: cdsA (DhcVS_316).
  sn-Glycerol 3-phosphate <=> Glycerone phosphate. sn-Glycerol 3-phosphate + NAD+ <=> Glycerone phosphate + NADH + H+ (R00842, EC 1.1.1.94). Catalysed by glycerol-3-phosphate dehydrogenase (NAD(P)+): gpsA (DhcVS_1179).
  sn-Glycerol 3-phosphate <=> Glycerone phosphate. sn-Glycerol 3-phosphate + NADP+ <=> Glycerone phosphate + NADPH + H+ (R00844, EC 1.1.1.94). Catalysed by glycerol-3-phosphate dehydrogenase (NAD(P)+): gpsA.
  sn-Glycerol 3-phosphate => 1-Acyl-sn-glycerol 3-phosphate. Acyl phosphate + sn-Glycerol 3-phosphate <=> 1-Acyl-sn-glycerol 3-phosphate + Orthophosphate (R12241, EC 2.3.1.275). Catalysed by acyl phosphate:glycerol-3-phosphate acyltransferase: DhcVS_1178, DhcVS_1226, DhcVS_1493, DhcVS_8, DhcVS_838.

This pathway is Glycerophospholipid metabolism - Dehalococcoides mccartyi VS.
KEGG pathway dev00564
Class: Metabolism > Lipid metabolism
